One subsystem of KBase model GCF_000317305.3, a genome-scale metabolic model of Mycolicibacterium neoaurum VKM Ac-1815D: 3 reactions and 2 genes.
The model file names no subsystems; reactions are grouped by the subsystem or pathway that their identifiers have in BiGG, VMH, KEGG or MetaCyc, so a group may be only a fragment of its pathway.

1. D-glucarate hydro-lyase, EC 4.2.1.40
   D-Glucarate -> H2O + 2-Dehydro-3-deoxy-D-glucarate  (cytosol)
   Genes: D174_RS24610

2. D-Glucarate hydro-lyase, EC 4.2.1.40
   D-Glucarate -> H2O + 5-Dehydro-4-deoxy-D-glucarate  (cytosol)
   Genes: D174_RS24610

3. 5-Dehydro-4-deoxy-D-glucarate hydro-lyase (decarboxylating), EC 4.2.1.41
   H+ + 5-Dehydro-4-deoxy-D-glucarate -> H2O + CO2 + 2,5-Dioxopentanoate  (cytosol)
   Genes: D174_RS24680

Subsystem: Ascorbate and aldarate metabolism